Azoarcus sp. EbN1 SEED model (ModelSEED/ProjectNotebooks): Glycolysis and Gluconeogenesis
Organism: Aromatoleum aromaticum EbN1
5 reactions and 6 genes.

1. D-Glyceraldehyde-3-phosphate:NAD+ oxidoreductase(phosphorylating) (rxn00781), EC 1.2.1.12
   NAD + Phosphate + Glyceraldehyde3-phosphate <-> NADH + 1,3-Bisphospho-D-glycerate  (cytosol)
   Genes: peg.1699

2. ATP:3-phospho-D-glycerate 1-phosphotransferase (rxn01100), EC 2.7.2.3
   ATP + H+ + 3-Phosphoglycerate <-> ADP + 1,3-Bisphospho-D-glycerate  (cytosol)
   Genes: peg.1700

3. 2-Phospho-D-glycerate 2,3-phosphomutase (rxn01106), EC 5.4.2.1
   2-Phospho-D-glycerate <-> 3-Phosphoglycerate  (cytosol)
   Genes: (peg.1568) or (peg.1576)

4. 2-Phospho-D-glycerate hydro-lyase (rxn00459), EC 4.2.1.11
   2-Phospho-D-glycerate <-> H2O + Phosphoenolpyruvate  (cytosol)
   Genes: peg.3525

5. D-Fructose-1,6-bisphosphate 1-phosphohydrolase (rxn00549), EC 3.1.3.11
   H2O + D-fructose-1,6-bisphosphate -> Phosphate + H+ + D-fructose-6-phosphate  (cytosol)
   Genes: peg.1842